Organism: Bos taurus
Category: Metabolic
Propagated by homology from PW034841

## Steps
1. NADH + Dihydroxyacetone phosphate + Hydrogen Ion => NAD + Glycerol 3-phosphate; catalyst: Glycerol-3-phosphate dehydrogenase [NAD(+)], cytoplasmic (GPD1)
2. Eicosanoyl-CoA + Glycerol 3-phosphate => Coenzyme A + LPA(20:0/0:0); catalyst: Dihydroxyacetone phosphate acyltransferase (GNPAT)
3. Transport: LPA(20:0/0:0) [Mitochondrial Outer Membrane] => LPA(20:0/0:0) [Endoplasmic Reticulum Membrane]
4. Anteisotridecanoyl-CoA + LPA(20:0/0:0) => Coenzyme A + PA(20:0/a-13:0); catalyst: 1-acyl-sn-glycerol-3-phosphate acyltransferase alpha (AGPAT1)
5. PA(20:0/a-13:0) + Water => Phosphate + DG(20:0/a-13:0/0:0); catalyst: Lipin 1 (LPIN1)
6. Anteisoheptadecanoyl-CoA + DG(20:0/a-13:0/0:0) => Coenzyme A + TG(20:0/a-13:0/a-17:0); catalyst: Diacylglycerol O-acyltransferase 1 (DGAT1)

## Linked pathways
Glycolysis via Dihydroxyacetone phosphate

## Proteins
Glycerol-3-phosphate dehydrogenase [NAD(+)], cytoplasmic (GPD1, Q5EA88); Dihydroxyacetone phosphate acyltransferase (GNPAT, A4IF87); Lipin 1 (LPIN1, E1BPE8); Diacylglycerol O-acyltransferase 1 (DGAT1, Q8MK44); 1-acyl-sn-glycerol-3-phosphate acyltransferase alpha (AGPAT1, Q95JH2)

## Metabolites
Anteisoheptadecanoyl-CoA; Anteisotridecanoyl-CoA; Coenzyme A; DG(20:0/a-13:0/0:0); Dihydroxyacetone phosphate; Eicosanoyl-CoA; Glycerol 3-phosphate; Hydrogen Ion; LPA(20:0/0:0); NAD; NADH; PA(20:0/a-13:0); Phosphate; TG(20:0/a-13:0/a-17:0); Water

## Summary
A triglyceride (TG, triacylglycerol, TAG, or triacylglyceride) is an ester derived from glycerol and three fatty acids. Triglycerides are the main constituents of body fat in humans and other animals, as well as vegetable fat. They are also present in the blood to enable the bidirectional transference of adipose fat and blood glucose from the liver, and are a major component of human skin oils (Wikipedia). De novo biosynthesis of triglycerides is also known as the phosphatidic acid pathway, and it is mainly associated with the liver and adipose tissue. All membrane-localized enzymes are coloured dark green in the image. First, dihydroxyacetone phosphate (or glycerone phosphate) from glycolysis is used by the cytosolic enzyme glycerol-3-phosphate dehydrogenase [NAD(+)] to synthesize sn-glycerol 3-phosphate. Second, the mitochondrial outer membrane enzyme glycerol-3-phosphate acyltransferase esterifies an acyl-group to the sn-1 position of sn-glycerol 3-phosphate to form 1-acyl-sn-glycerol 3-phosphate (lysophosphatidic acid or LPA). The next three steps are localized to the endoplasmic reticulum membrane. The enzyme 1-acyl-sn-glycerol-3-phosphate acyltransferase converts LPA into phosphatidic acid (1,2-diacyl-sn-glycerol 3-phosphate) by esterifying an acyl-group to the sn-2 position of the glycerol backbone. Next, magnesium-dependent phosphatidate phosphatase catalyzes the conversion of phosphatidic acid into diacylglycerol. Last, the enzyme diacylglycerol O-acyltransferase synthesizes triacylglycerol from diacylglycerol and a fatty acyl-CoA.

## References
PMID 8944226

Pathway: De Novo Triacylglycerol Biosynthesis TG(20:0/a-13:0/a-17:0) (SMP0109284, PW110327)